Cardiolipin Biosynthesis CL(8:0/a-15:0/i-18:0/19:0) (PW573966)

Organism: Bos taurus
Category: Metabolic
Propagated by homology from PW365172

Description
Cardiolipin (CL) is an important component of the inner mitochondrial membrane where it constitutes about 20% of the total lipid composition. It is essential for the optimal function of numerous enzymes that are involved in mitochondrial energy metabolism (Wikipedia). Cardiolipin biosynthesis occurs mainly in the mitochondria, but there also exists an alternative synthesis route for CDP-diacylglycerol that takes place in the endoplasmic reticulum. This second route may supplement this pathway. All membrane-localized enzymes are coloured dark green in the image. First, dihydroxyacetone phosphate (or glycerone phosphate) from glycolysis is used by the cytosolic enzyme glycerol-3-phosphate dehydrogenase [NAD(+)] to synthesize sn-glycerol 3-phosphate. Second, the mitochondrial outer membrane enzyme glycerol-3-phosphate acyltransferase esterifies an acyl-group to the sn-1 position of sn-glycerol 3-phosphate to form 1-acyl-sn-glycerol 3-phosphate (lysophosphatidic acid or LPA). Third, the enzyme 1-acyl-sn-glycerol-3-phosphate acyltransferase converts LPA into phosphatidic acid (PA or 1,2-diacyl-sn-glycerol 3-phosphate) by esterifying an acyl-group to the sn-2 position of the glycerol backbone. PA is then transferred to the inner mitochondrial membrane to continue cardiolipin synthesis. Fourth, magnesium-dependent phosphatidate cytidylyltransferase catalyzes the conversion of PA into CDP-diacylglycerol. Fifth, CDP-diacylglycerol--glycerol-3-phosphate 3-phosphatidyltransferase synthesizes phosphatidylglycerophosphate (PGP). Sixth, phosphatidylglycerophosphatase and protein-tyrosine phosphatase dephosphorylates PGP to form phosphatidylglycerol (PG). Last, cardiolipin synthase catalyzes the synthesis of cardiolipin by transferring a phosphatidyl group from a second CDP-diacylglycerol to PG. It requires a divalent metal cation cofactor.

Proteins
Glycerol-3-phosphate dehydrogenase [NAD(+)], cytoplasmic (GPD1, Q5EA88); Glycerol-3-phosphate dehydrogenase [NAD(+)], cytoplasmic (GPD1, Q2HJE6); Phosphatidate cytidylyltransferase 2 (CDS2, A0JNC1); CDP-diacylglycerol--glycerol-3-phosphate 3-phosphatidyltransferase, mitochondrial (PGS1, Q2KJ28); Glycerol-3-phosphate acyltransferase; 1-Acyl-sn-glycerol-3-phosphate acyltransferase epsilon; Phosphatidylglycerophosphatase and protein-tyrosine phosphatase 1; Cardiolipin synthase

Genes in the diagram
GPAM, AGPAT4, PTPMT1, CRLS1

Metabolites
Anteisopentadecanoyl-CoA; Coenzyme A; Cytidine monophosphate; Cytidine triphosphate; Dihydroxyacetone phosphate; Glycerol 3-phosphate; Hydrogen Ion; LysoPA(8:0/0:0); NAD; NADH; Octanoyl-CoA; PA(8:0/a-15:0); PG(16:0/16:0); Phosphate; Pyrophosphate; Water

Reactions among these elements
1. Dihydroxyacetone phosphate + NADH => Glycerol 3-phosphate + NAD; catalyst: Glycerol-3-phosphate dehydrogenase [NAD(+)], cytoplasmic (GPD1)
2. Octanoyl-CoA + Glycerol 3-phosphate => Coenzyme A + LysoPA(8:0/0:0); catalyst: Glycerol-3-phosphate acyltransferase (GNPAT)
3. LysoPA(8:0/0:0) + Anteisopentadecanoyl-CoA => Coenzyme A + PA(8:0/a-15:0); catalyst: 1-Acyl-sn-glycerol-3-phosphate acyltransferase epsilon